1950516.0 (lanl/friendlyNets): Valine, leucine and isoleucine biosynthesis
Organism: Bacteroidales bacterium UBA3764
11 reactions and 18 genes.
The model file names no subsystems; reactions are grouped by the subsystem or pathway that their identifiers have in BiGG, VMH, KEGG or MetaCyc, so a group may be only a fragment of its pathway.

1. acetyl-CoA:3-methyl-2-oxobutanoate C-acetyltransferase (thioester-hydrolysing, carboxymethyl-forming), EC 2.3.3.13, 4.1.3.12
   H2O + Acetyl-CoA + 3-Methyl-2-oxobutanoate -> 2-Isopropylmalate + CoA + H+  (cytosol)
   Genes: MDA3821383.1

2. 2-Isopropylmalate hydro-lyase, EC 4.2.1.33
   2-Isopropylmalate <-> H2O + 2-Isopropylmaleate  (cytosol)
   Genes: ((MDA3822714.1 or MDA3823048.1) and (MDA3823047.1 or MDA3822713.1 or MDA3824228.1 or MDA3824230.1)) or MDA3822714.1 or MDA3823048.1 or MDA3823047.1 or MDA3822713.1 or MDA3824228.1 or MDA3824230.1

3. 3-Isopropylmalate hydro-lyase, EC 4.2.1.33
   3-Isopropylmalate <-> 2-Isopropylmaleate + H2O  (cytosol)
   Genes: ((MDA3822714.1 or MDA3823048.1) and (MDA3823047.1 or MDA3822713.1 or MDA3824228.1 or MDA3824230.1)) or MDA3822714.1 or MDA3823048.1 or MDA3823047.1 or MDA3822713.1 or MDA3824228.1 or MDA3824230.1

4. (R)-2,3-Dihydroxy-3-methylpentanoate:NADP+ oxidoreductase (isomerizing), EC 1.1.1.86
   2,3-Dihydroxy-3-methylvalerate + NADP <-> (R)-3-Hydroxy-3-methyl-2-oxopentanoate + NADPH + H+  (cytosol)
   Genes: MDA3824013.1

5. 3-Isopropylmalate:NAD+ oxidoreductase, EC 1.1.1.85
   NAD + 3-Isopropylmalate <-> 2-isopropyl-3-oxosuccinate + NADH + H+  (cytosol)
   Genes: MDA3822196.1 or MDA3822716.1 or MDA3821971.1

6. 2-Oxo-4-methyl-3-carboxypentanoate decarboxylation
   H+ + 2-isopropyl-3-oxosuccinate -> CO2 + 4MOP  (cytosol)

7. (R)-2,3-Dihydroxy-3-methylpentanoate hydro-lyase, EC 4.2.1.9
   2,3-Dihydroxy-3-methylvalerate -> H2O + 3MOP  (cytosol)
   Genes: MDA3821355.1 or MDA3821848.1

8. (2R,3S)-3-methylmalate:NAD+ oxidoreductase, EC 1.1.1.85
   NADH + CO2 + 2-Oxobutyrate <-> D-erythro-3-Methylmalate + NAD  (cytosol)
   Genes: MDA3822196.1 or MDA3822716.1 or MDA3821971.1

9. (R)-2,3-Dihydroxy-3-methylbutanoate:NADP+ oxidoreductase (isomerizing), EC 1.1.1.86
   NADP + 2,3-Dihydroxy-isovalerate <-> 2-Oxo-3-hydroxyisovalerate + NADPH + H+  (cytosol)
   Genes: MDA3824013.1

10. rxn05109, EC 2.3.1.182
   H2O + Pyruvate + Acetyl-CoA -> D-Citramalate + CoA + H+  (cytosol)
   Genes: MDA3822715.1

11. pyruvate:2-oxobutanoate acetaldehydetransferase (decarboxylating), EC 2.2.1.6
   Pyruvate + H+ + 2-Oxobutyrate -> 2-Aceto-2-hydroxybutanoate + CO2  (cytosol)
   Genes: MDA3824012.1 or MDA3821356.1 or MDA3821849.1 or MDA3824011.1

Genes: MDA3821383.1, MDA3824013.1, MDA3822714.1, MDA3823048.1, MDA3823047.1, MDA3822713.1, MDA3824228.1, MDA3824230.1, MDA3822196.1, MDA3822716.1, MDA3821971.1, MDA3821355.1, MDA3821848.1, MDA3822715.1, MDA3824012.1, MDA3821356.1, MDA3821849.1, MDA3824011.1